Nitrogen metabolism in an organism or community that the file does not name
Subsystem of SRR9275180.asm1 (Gibbons-Lab/2021_microbiome_course_data), a genome-scale metabolic model of an organism or community that the file does not name. It holds 6 reactions and 3 genes.
The model file names no subsystems; reactions are grouped by the subsystem or pathway that their identifiers have in BiGG, VMH, KEGG or MetaCyc, so a group may be only a fragment of its pathway.

reaction | equation | compartment | EC | gene rule | PMID
Allantoinase | Allantoin + H2O → Allantoate + H+ | cytosol | 3.5.2.5 | - | -
Carboxylic acid dissociation | CO2 + H2O ⇌ Carbonic acid | cytosol | - | k141_41_11 | -
Nitrite Reductase (Ubiquinole-8, periplasm) | 2 H+ [periplasm] + Nitrite [periplasm] + 3 Ubiquinol-8 [cytosol] → 2 H2O [periplasm] + Ammonium [periplasm] + 3 Ubiquinone-8 [cytosol] | several | - | - | -
Ureidoglycolate hydrolase | H2O + 2 H+ + (-)-Ureidoglycolate → CO2 + Glyoxylate + 2 Ammonium | cytosol | 3.5.1.116, 3.5.3.19 | - | -
Glutamate dehydrogenase (NAD) | L-Glutamate + H2O + NAD+ ⇌ 2-Oxoglutarate + 2 H+ + NADH + Ammonia | cytosol | 1.4.1.2, 1.4.1.3, 1.4.1.4 | k141_51_65 | -
L-glutamate ferredoxin oxidoreductase | 2-Oxoglutarate + 2 Reduced ferredoxin + L-Glutamine + 2 H+ → 2 Oxidized ferredoxin + 2 L-Glutamate | cytosol | 1.4.7.1 | k141_69_4 | -